A KEGG organism pathway
Organism: Salmonella enterica subsp. enterica serovar Pullorum (Prokaryotes > Bacteria > Enterobacteria > Salmonella)
The steps and any description are KEGG's general ones. This genome's genes are matched to them by orthology.

Interactions and regulation (reference wiring, genes placed by orthology)
* Key: -> activation, -| inhibition, => induced expression, =| repressed expression, --- binding, -+- dissociation, ..> indirect effect, -/- lost interaction, ... state change.
* Orthophosphate is linked to phoR (relation type not given)
* phoR -> I137_11705 [phoB] (phosphorylation)
* Nitrate/Nitrite is linked to I137_01805 [narQ] (relation type not given)
* I137_01805 [narQ] -> I137_02950 [narP]; I137_07145 [narL] (phosphorylation)
* I137_07145 [narL] =| I137_20745 [frdA]; I137_20740 [frdB]; I137_20735 [frdC]; I137_20730 [frdD]
* I137_07145 [narL] => narZ; narH; I137_07120 [narJ]; narI
* Magnesium cation is linked to I137_04740 [phoQ] (relation type not given)
* I137_04740 [phoQ] -> I137_04745 [phoP] (phosphorylation)
* I137_04745 [phoP] => I137_04815 [pagC]; I137_07615 [pagO]; I137_02220 [pgtE]; I137_20630 [phoN]
* Polymyxin B is linked to I137_04740 [phoQ] (relation type not given)
* Potassium cation is linked to envZ (relation type not given)
* envZ -> ompR (phosphorylation)
* ompR => I137_02860 [ompC]; I137_09130 [ompF]
* D-Glucose 6-phosphate is linked to I137_03135 [uhpC] (relation type not given)
* I137_03135 [uhpC] -> I137_18140 [uhpB]
* I137_18140 [uhpB] -> I137_18135 [uhpA] (phosphorylation)
* I137_18135 [uhpA] => uhpT
* I137_05955 [rstB] -> I137_05980 [rstA] (phosphorylation)
* cpxA -> I137_17315 [cpxR] (phosphorylation)
* I137_17315 [cpxR] => I137_01015 [degP]; I137_15460 [mzrA]
* I137_15460 [mzrA] -> envZ
* I137_21860 [creC] -> I137_21855 [creB] (phosphorylation)
* D-Glucose is linked to rcsF (relation type not given)
* rcsF -> I137_02855 [rcsD] (phosphorylation)
* I137_02855 [rcsD] -> the complex of rcsA + I137_02850 [rcsB] (phosphorylation)
* I137_08335 [sdiA] -> sirA
* I137_13440 [csrA] => I137_14110 [barA]
* I137_14110 [barA] -> sirA (phosphorylation)
* Fe3+ is linked to I137_20515 [basS] (relation type not given)
* I137_20515 [basS] -> I137_20520 [basR] (phosphorylation)
* I137_20520 [basR] => I137_02735 [arnB]
* I137_03435 [baeS] -> I137_03430 [baeR] (phosphorylation)
* I137_03430 [baeR] =| I137_03450 [mdtA]; I137_03445 [mdtB]; I137_03440 [mdtC]
* L-Noradrenaline/L-Adrenaline -> I137_15215 [qseC]
* I137_15215 [qseC] -> I137_15210 [qseB] (phosphorylation)
* I137_15210 [qseB] => I137_08375 [fliC]; fliA; I137_08210 [motA]; I137_08220 [flhD]; I137_08215 [flhC]
* Potassium cation -> I137_10265 [kdpD]
* I137_10265 [kdpD] -> I137_10270 [kdpE] (phosphorylation)
* I137_10270 [kdpE] => I137_10250 [kdpA]; I137_10255 [kdpB]; kdpF
* Ubiquinone/Menaquinone/2-Demethylmenaquinone -| I137_15920 [arcB]
* I137_15920 [arcB] -> I137_21900 [arcA] (phosphorylation)
* I137_13235 [tctE] -> I137_13240 [tctD] (phosphorylation)
* I137_13240 [tctD] => I137_13255 [tctA]; I137_13250 [tctB]; I137_13245 [tctC]
* I137_01035 [glnD] -> I137_01435 [glnB]
* I137_01435 [glnB] -> glnL
* glnL -> glnG (phosphorylation)
* glnG => glnA
* Zinc cation/Lead is linked to I137_16300 [zraS] (relation type not given)
* I137_16300 [zraS] -> I137_16295 [zraR] (phosphorylation)
* I137_16295 [zraR] => zraP
* Nitrogen is linked to glnL (relation type not given)
* I137_02205 [pgtC] -> I137_02210 [pgtB]
* I137_02210 [pgtB] -> I137_02215 [pgtA] (phosphorylation)
* I137_02215 [pgtA] => I137_02200 [pgtP]
* L-Noradrenaline/L-Adrenaline is linked to I137_15215 [qseC] (relation type not given)
* I137_15215 [qseC] -> I137_01420 [glrK] (indirect effect)
* I137_01420 [glrK] -> the complex of I137_01430 [glrR] + I137_15880 [rpoN] (phosphorylation)
* the complex of I137_08200 [cheA] + I137_15410 [aer] group (I137_15410 [aer], I137_21605 [tsr], I137_08190 [tar], I137_15405 [tar], I137_06505 [trg], I137_15080 [mcp], I137_19150 [mcp]) + I137_08195 [cheW] -> I137_08175 [cheY]; I137_08180 [cheB]; I137_02655 [cheV] (phosphorylation)
* I137_08180 [cheB] -| I137_15410 [aer] group (demethylation)
* I137_08185 [cheR] -> I137_15410 [aer] group (methylation)
* Citrate is linked to dpiB (relation type not given)
* dpiB -> dpiA/I137_00250 [dpiA] (phosphorylation)
* dpiA/I137_00250 [dpiA] => I137_10670 [citC]; I137_00285 [citD]/I137_10675 [citD]; I137_10680 [citE]; I137_00290 [citF]; I137_00295 [citX]/I137_10690 [citX]; I137_00300 [citG]/I137_10695 [citG]; I137_10700 [citT]
* Fumarate is linked to I137_20570 [dcuS] (relation type not given)
* I137_20570 [dcuS] -> I137_20565 [dcuR] (phosphorylation)
* I137_20565 [dcuR] => I137_19045 [dcuB]/I137_20560 [dcuB]
* Tetrathionate is linked to I137_05535 [ttrS] (relation type not given)
* I137_05535 [ttrS] -> I137_05540 [ttrR] (phosphorylation)
* I137_05540 [ttrR] => I137_05525 [ttrA]
* I137_05565 [ssrA] -> I137_05560 [ssrB] (phosphorylation)
* I137_05560 [ssrB] => I137_05565 [ssrA]; I137_05560 [ssrB]
* Pyruvate -> I137_03320 [btsS]
* I137_03320 [btsS] -> I137_03325 [btsR] (phosphorylation)
* I137_03325 [btsR] => I137_21600 [btsT]
* I137_04455 [flgM] -| fliA

Genes
* phoR (I137_11700): phosphate regulon sensor protein [K07636; EC 2.7.13.3]
* I137_11705: PhoB family transcriptional regulator [K07657]
* I137_17850: phosphate ABC transporter substrate-binding protein [K02040]
* I137_04740: sensor protein PhoQ [K07637; EC 2.7.13.3]
* I137_04745: PhoP family transcriptional regulator [K07660]
* I137_04815: membrane protein [K07804]
* I137_07615: drug/metabolite transporter DMT permease [K07790]
* I137_02220: outer membrane protease [K08477; EC 3.4.21.-]
* I137_20630: acid phosphatase [K09474; EC 3.1.3.2]
* envZ (I137_19495): osmolarity sensor protein [K07638; EC 2.7.13.3]
* ompR (I137_19490): transcriptional regulator [K07659]
* I137_02860: outer membrane porin protein C [K09475]
* I137_09130: outer membrane protein F [K09476]
* cpxA (I137_17320): histidine kinase [K07640; EC 2.7.13.3]
* I137_17315: transcriptional regulator [K07662]
* I137_15460: membrane protein [K25864]
* I137_05955: sensor protein RstB [K07639; EC 2.7.13.3]
* I137_05980: chemotaxis protein CheY [K07661]
* I137_01015: serine endoprotease [K04771; EC 3.4.21.107]
* I137_21860: sensory histidine kinase [K07641; EC 2.7.13.3]
* I137_21855: transcriptional regulator [K07663]
* I137_03435: signal transduction histidine-protein kinase BaeS [K07642; EC 2.7.13.3]
* I137_03430: transcriptional regulator [K07664]
* I137_03450: multidrug transporter [K07799]
* I137_03445: multidrug transporter [K07788]
* I137_03440: multidrug transporter [K07789]
* I137_20515: sensor protein BasS/PmrB [K07643; EC 2.7.13.3]
* I137_20520: transcriptional regulator [K07771]
* I137_02735: UDP-4-amino-4-deoxy-L-arabinose-oxoglutarate aminotransferase [K07806; EC 2.6.1.87]
* I137_15215: sensor protein QseC [K07645; EC 2.7.13.3]
* I137_15210: transcriptional regulator [K07666]
* I137_08220: transcriptional activator FlhD [K02403]
* I137_08215: AraC family transcriptional regulator [K02402]
* I137_08375: flagellin [K02406]
* fliA (I137_08365): flagellar biosynthesis sigma factor [K02405]
* I137_08210: flagellar motor protein MotA [K02556]
* I137_10265: sensor protein KdpD [K07646; EC 2.7.13.3]
* I137_10270: transcriptional regulator [K07667]
* I137_10250: potassium-transporting ATPase subunit A [K01546]
* I137_10255: potassium-transporting ATPase subunit B [K01547; EC 7.2.2.6]
* kdpF (I137_10245): potassium transporter TrkA [K01545]
* torD (I137_17985): chaperone protein TorD [K03533]
* I137_15920: aerobic respiration control sensor protein ArcB [K07648; EC 2.7.13.3]
* I137_21900: transcriptional regulator [K07773]
* I137_13235: signal transduction histidine kinase [K07649; EC 2.7.13.3]
* I137_13240: transcriptional regulator [K07774]
* I137_13255: tripartite tricarboxylate transporter TctA [K07793]
* I137_13250: membrane protein [K07794]
* I137_13245: tricarboxylic transport membrane protein [K07795]
* dnaA (I137_17920): chromosomal replication initiation protein [K02313]
* I137_10855: outer membrane receptor FepA [K19611]
* I137_13205: outer membrane receptor FepA [K19611]
* dpiB (I137_00255): sensor histidine kinase DpiB [K07700; EC 2.7.13.3]
* dpiB (I137_10665): sensor histidine kinase DpiB [K07700; EC 2.7.13.3]
* I137_00250: chemotaxis protein CheY [K07702]
* dpiA (I137_10660): two-protein response regulator DpiA [K07702]
* I137_10670: [citrate [pro-3S]-lyase] ligase [K01910; EC 6.2.1.22]
* I137_00285: citrate lyase subunit gamma [K01646]
* I137_10675: citrate lyase subunit gamma [K01646]
* I137_10680: citrate lyase subunit beta [K01644; EC 4.1.3.34]
* I137_00290: citrate lyase subunit alpha [K01643; EC 2.8.3.10]
* I137_00295: apo-citrate lyase phosphoribosyl-dephospho-CoA transferase [K05964; EC 2.7.7.61]
* I137_10690: 2-(5''-triphosphoribosyl)-3'-dephospho-CoA synthase [K05964; EC 2.7.7.61]
* I137_00300: 2-(5''-triphosphoribosyl)-3'-dephospho-CoA synthase [K05966; EC 2.4.2.52]
* I137_10695: 2-(5''-triphosphoribosyl)-3'-dephospho-CoA synthase [K05966; EC 2.4.2.52]
* I137_10700: antiporter [K09477]
* I137_20570: sensory histidine kinase [K07701; EC 2.7.13.3]
* I137_20565: transcriptional regulator [K07703]
* I137_19045: C4-dicarboxylate ABC transporter [K07792]
* I137_20560: C4-dicarboxylate ABC transporter [K07792]
* I137_06380: malate dehydrogenase [K00027; EC 1.1.1.38]
* I137_03320: sensor histidine kinase [K27882; EC 2.7.13.3]
* I137_03325: transcriptional regulator [K27883]
* I137_21600: carbon starvation protein CstA [K23676]
* I137_01375: permease [K08177]
* I137_07145: transcriptional regulator [K07684]
* I137_01805: nitrate/nitrite sensor protein NarQ [K07674; EC 2.7.13.3]
* I137_02950: transcriptional regulator [K07685]
* narZ (I137_07130): nitrate reductase A subunit alpha [K00370; EC 1.7.5.1, 1.7.99.-]
* narH (I137_07125): nitrate reductase A subunit beta [K00371; EC 1.7.5.1, 1.7.99.-]
* narI (I137_07115): nitrate reductase A subunit gamma [K00374; EC 1.7.5.1, 1.7.99.-]
* I137_07120: nitrate reductase molybdenum cofactor assembly chaperone NarJ [K00373]
* I137_20745: fumarate reductase flavoprotein subunit [K00244; EC 1.3.5.1]
* I137_20740: fumarate reductase iron-sulfur subunit [K00245; EC 1.3.5.1]
* I137_20735: fumarate reductase subunit C [K00246]
* I137_20730: fumarate reductase subunit D [K00247]
* I137_03135: regulatory protein [K07783]
* I137_18140: sensory histidine kinase [K07675; EC 2.7.13.3]
* I137_18135: transcriptional regulator [K07686]
* uhpT (I137_18145): antiporter [K07784]
* rcsF (I137_01185): outer membrane lipoprotein [K06080]
* I137_02855: phosphotransfer intermediate protein in two-component regulatory system with RcsBC [K07676; EC 2.7.13.3]
* rcsA (I137_08495): colanic acid capsular biosynthesis activation protein A [K07781]
* I137_02850: transcriptional regulator [K07687]
* I137_14110: sensory histidine kinase [K07678; EC 2.7.13.3]
* sirA (I137_08320): response regulator [K07689]
* I137_08335: transcriptional regulator [K07782]
* I137_13440: carbon storage regulator [K03563]
* I137_10990: transcriptional regulator [K07688]
* I137_00100: fimbrial chaperone protein BcfB [K07346]
* I137_00860: fimbrial assembly chaperone [K07346]
* I137_18850: fimbrial chaperone protein FimC [K07346]
* I137_00105: outer membrane usher protein [K07347]
* I137_12500: pilin outer membrane usher protein SafC [K07347]
* I137_21875: fimbrial outer membrane usher protein SthC [K07347]
* I137_01035: PII uridylyl-transferase [K00990; EC 2.7.7.59]
* I137_01435: nitrogen regulatory protein P-II [K04751]
* glnL (I137_17605): nitrogen regulation protein NR(II) [K07708; EC 2.7.13.3]
* glnG (I137_17610): nitrogen regulation protein NR(I) [K07712]
* glnA (I137_17600): glutamine synthetase [K01915; EC 6.3.1.2]
* I137_16300: sensor protein ZraS [K07709; EC 2.7.13.3]
* I137_16295: acetoacetate metabolism regulatory protein AtoC [K07713]
* zraP (I137_16305): zinc resistance protein [K07803]
* I137_14390: acetyl-CoA acetyltransferase [K00626; EC 2.3.1.9]
* I137_02205: ABC transporter substrate-binding protein [K08478]
* I137_02210: histidine kinase [K08475; EC 2.7.13.3]
* I137_02215: transcriptional regulator [K08476]
* I137_02200: phosphoglycerate transporter [K11382]
* I137_18970: C4-dicarboxylate ABC transporter [K11103]
* I137_15880: RNA polymerase factor sigma-54 [K03092]
* I137_01420: sensory histidine kinase [K07711; EC 2.7.13.3]
* I137_01430: response regulator [K07715]
* I137_06285: uptake hydrogenase small subunit [K06282; EC 1.12.99.6]
* I137_07245: hydrogenase [K06282; EC 1.12.99.6]
* I137_15070: hydrogenase 2 small subunit [K06282; EC 1.12.99.6]
* I137_06280: hydrogenase [K06281; EC 1.12.99.6]
* I137_07250: hydrogenase [K06281; EC 1.12.99.6]
* I137_15055: hydrogenase 2 large subunit [K06281; EC 1.12.99.6]
* I137_06275: hydrogenase 1 b-type cytochrome subunit [K03620]
* I137_07255: hydrogenase 1 b-type cytochrome subunit [K03620]
* I137_08185: chemotaxis protein CheR [K00575; EC 2.1.1.80]
* I137_15080: methyl-accepting chemotaxis protein [K03406]
* I137_19150: methyl-accepting chemotaxis protein [K03406]
* I137_21605: methyl-accepting chemotaxis protein [K05874]
* I137_08190: methyl-accepting chemotaxis protein [K05875]
* I137_15405: chemotaxis protein [K05875]
* I137_06505: methyl-accepting chemotaxis protein [K05876]
* I137_15410: aerotaxis receptor [K03776]
* I137_08195: purine-binding chemotaxis protein [K03408]
* I137_08200: chemotaxis protein CheA [K03407; EC 2.7.13.3]
* I137_08175: chemotaxis protein CheY [K03413]
* I137_08180: chemotaxis protein [K03412; EC 3.1.1.61, 3.5.1.44]
* I137_02655: chemotaxis protein CheV [K03415]
* I137_15170: C4-dicarboxylate ABC transporter substrate-binding protein [K11688]
* I137_17345: hypothetical protein [K11688]
* I137_18675: C4-dicarboxylate ABC transporter substrate-binding protein [K11688]
* I137_15175: C4-dicarboxylate ABC transporter permease [K11689]
* I137_17350: ATP-independent transporter subunit [K11689]
* I137_18685: 2,3-diketo-L-gulonate TRAP transporter permease [K11689]
* I137_15180: membrane protein [K11690]
* I137_17355: membrane protein [K11690]
* I137_18680: dehydroascorbate transporter [K11690]
* I137_05535: histidine kinase [K13040; EC 2.7.13.3]
* I137_05540: Tetrathionate response regulatory protein TtrR [K13041]
* I137_05525: tetrathionate reductase subunit A [K08357]
* I137_05565: transcriptional regulator [K14978]
* I137_05560: transcriptional regulator [K14979]
* I137_10470: histidine ABC transporter ATP-binding protein [K10004; EC 7.4.2.1]
* I137_10465: glutamate/aspartate transporter permease GltK [K10002]
* I137_10460: glutamate/aspartate ABC transporter permease GltJ [K10003]
* I137_10455: amino acid transporter [K10001]
* I137_19680: transcriptional regulator [K10914]
* I137_06225: glutaminase [K01425; EC 3.5.1.2]
* I137_07265: cytochrome BD oxidase subunit I [K00425; EC 7.1.1.7]
* I137_11890: cytochrome D ubiquinol oxidase subunit I [K00425; EC 7.1.1.7]
* I137_07270: cytochrome BD oxidase subunit II [K00426; EC 7.1.1.7]
* I137_10150: cytochrome BD oxidase subunit II [K00426; EC 7.1.1.7]
* I137_11885: ubiquinol oxidase subunit II, cyanide insensitive [K00426; EC 7.1.1.7]
* I137_10145: hypothetical protein [K00424; EC 7.1.1.7]
* I137_07275: membrane protein [K22501; EC 7.1.1.7]
* tolC (I137_15255): outer membrane channel protein [K12340]
* I137_03495: protein-tyrosine phosphatase [K25307; EC 3.1.3.48]
* I137_16810: UDP-N-acetylglucosamine 2-epimerase [K01791; EC 5.1.3.14]
* wecC (I137_16805): UDP-N-acetyl-D-mannosamine dehydrogenase [K02472; EC 1.1.1.336]
* I137_09950: acyl-CoA thioesterase [K01051; EC 3.1.1.11]
* I137_04455: anti-sigma28 factor FlgM [K02398]

Compounds on the reference map, across all species
Oxygen; Orthophosphate; L-Glutamate; D-Glucose; Manganese; Oxaloacetate; Zinc cation; Succinate; L-Aspartate; L-Glutamine; Copper; Nitrite; D-Glucose 6-phosphate; Fumarate; (S)-Malate; Citrate; Acetoacetate; CO; Potassium cation; Nitrate; Hydrogen; Nickel; Magnesium cation; Ubiquinone; Nitric oxide; L-Noradrenaline; Nitrogen; L-Adrenaline; Menaquinone; L-Fucose; Trimethylamine N-oxide; Bacitracin; Tetrathionate; (3R)-3-Hydroxydodecanoyl-[acyl-carrier protein]; 2-Demethylmenaquinone; Fe-enterobactin; Vancomycin; Lead; Polymyxin B; N-(3-(S)-Hydroxybutyryl)homoserine lactone; 3-Hydroxy-palmitic acid methyl ester; Ramoplanin A2; Colistin sulfate; Fe3+; AI-2; 3',5'-Cyclic diGMP; CAI-1; 12-Methyltetradecanoic acid; cis-11-Methyl-2-dodecenoic acid; AIP-1; CSP; AIP-2; AIP-3; AIP-4; AgrD1 peptide

Name of this pathway: Two-component system - Salmonella enterica subsp. enterica serovar Pullorum
KEGG pathway seep02020
Class: Environmental Information Processing > Signal transduction

Two-component signal transduction systems enable bacteria to sense, respond, and adapt to changes in their environment or in their intracellular state. Each two-component system consists of a sensor protein-histidine kinase (HK) and a response regulator (RR). In the prototypical two-component pathway, the sensor HK phosphorylates its own conserved His residue in response to a signal(s) in the environment. Subsequently, the phosphoryl group of HK is transferred onto a specific Asp residue on the RR. The activated RR can then effect changes in cellular physiology, often by regulating gene expression. Two-component pathways thus often enable cells to sense and respond to stimuli by inducing changes in transcription.

Related pathways
* Oxidative phosphorylation; Peptidoglycan biosynthesis; Nitrogen metabolism; Bacterial chemotaxis; Flagellar assembly; Bacterial secretion system
